Glutamate metabolism in an organism or community that the file does not name
Subsystem of E. coli iJR904 (bioasp/meneco-pp), a genome-scale metabolic model of an organism or community that the file does not name. It holds 5 reactions.
The model file names no subsystems; reactions are grouped by the subsystem or pathway that their identifiers have in BiGG, VMH, KEGG or MetaCyc, so a group may be only a fragment of its pathway.

reaction | equation | compartment | EC | gene rule | PMID
GLNS: Glutamine synthetase | ATP C10H12N5O13P3 + glu-L + Ammonium => ADP C10H12N5O10P2 + H+ + Phosphate + gln-L | cytosol | 6.3.1.2 | - | -
GLUN: Glutaminase | gln-L + H2O => glu-L + Ammonium | cytosol | 1.4.1.13, 1.4.7.1, 3.5.1.2 | - | -
GLUDC: Glutamate Decarboxylase | glu-L + H+ => CO2 + 4-Aminobutanoate | cytosol | 4.1.1.15 | - | -
GLUDy: Glutamate dehydrogenase (NADP) | glu-L + H2O + Nicotinamide adenine dinucleotide phosphate <=> H+ + 2-Oxoglutarate + Nicotinamide adenine dinucleotide phosphate - reduced + Ammonium | cytosol | 1.4.1.13, 1.4.1.3, 1.4.1.4 | - | -
GLUSy: Glutamate synthase (NADPH) | 2-Oxoglutarate + gln-L + H+ + Nicotinamide adenine dinucleotide phosphate - reduced => Nicotinamide adenine dinucleotide phosphate + 2 glu-L | cytosol | 1.4.1.13 | - | -